Beta-alanine metabolism in Lachnospira nov ERR1204071
Subsystem of AGORA2 Lachnospira nov ERR1204071, a genome-scale metabolic model of Lachnospira nov ERR1204071, version 2.01. It holds 3 reactions and 1 gene.
Reactions are grouped by the subsystem they have in other AGORA2 strains.

- 4-Aminobutanal + H2O + NAD+ -> 4-Aminobutanoate + 2 H+ + NADH in the cytoplasm. Aminobutyraldehyde Dehydrogenase (EC 1.2.1.-, 1.2.1.19, 1.2.1.3), encoded by ERR1204071.contigs.RAST.CDS.110. Rhea 19108; KEGG R02549; MetaNetX MNXR95191.
- 4-Aminobutanal + H2O + NADP+ <-> 4-Aminobutanoate + 2 H+ + NADPH in the cytoplasm. 4-Aminobutyraldehyde:nad[c]+ oxidoreductase (EC 1.2.1.3), encoded by ERR1204071.contigs.RAST.CDS.110. MetaNetX MNXR14923.
- beta-Aminopropion aldehyde + H2O + NAD+ -> beta-alanine + 2 H+ + NADH in the cytoplasm. Beta-Aminopropion Aldehyde:NAD+ Oxidoreductase, encoded by ERR1204071.contigs.RAST.CDS.110. MetaNetX MNXR95891.